glycerol degradation I in an organism or community that the file does not name
Subsystem of L_lactis_NZ9000 (DriesClose/Validation-PaRMMoSaHN), a genome-scale metabolic model of an organism or community that the file does not name. It holds 8 reactions and 3 genes.

- ATP + Glycerol => H+ + ADP + Glycerol-3-phosphate in the cytosol. ATP:glycerol 3-phosphotransferase (EC 2.7.1.30), encoded by KDHFCO_05765 or KDHFCO_12840.
- Glycerol-3-phosphate + Menaquinone 7 => Glycerone-phosphate + mql7 in the cytosol. glycerol-3-phosphate dehydrogenase (menaquinone 7) (EC 1.1.5.3), encoded by KDHFCO_05760.
- Glycerol-3-phosphate + Ubiquinone-8 => Glycerone-phosphate + Ubiquinol-8 in the cytosol. sn-glycerol 3-phosphate:ubiquinone-8 oxidoreductase (EC 1.1.5.3), encoded by KDHFCO_05760.
- Glycerol-3-phosphate + Menaquinone 8 => Glycerone-phosphate + Menaquinol 8 in the cytosol. glycerol-3-phosphate dehydrogenase (menaquinone-8) (EC 1.1.5.3), encoded by KDHFCO_05760.
- Glycerol-3-phosphate + 2-Demethylmenaquinone 8 => Glycerone-phosphate + 2-Demethylmenaquinol 8 in the cytosol. anaerobic glycerol-3-phosphate dehydrogenase (EC 1.1.5.3), encoded by KDHFCO_05760.
- Glycerol-3-phosphate + methylmenaquinone 7 => Glycerone-phosphate + methymenaquinol 7 in the cytosol. glycerol-3-phosphate dehydrogenase (methylmenaquinone 7) (EC 1.1.5.3), encoded by KDHFCO_05760.
- Glycerol-3-phosphate + Q => Glycerone-phosphate + QH2 in the cytosol. sn-glycerol 3-phosphate:ubiquinone oxidoreductase (EC 1.1.5.3), encoded by KDHFCO_05760.
- Glycerol-3-phosphate + Chinone => Glycerone-phosphate + Quinol in the cytosol. sn-glycerol 3-phosphate:quinone oxidoreductase (EC 1.1.5.3), encoded by KDHFCO_05760.

Genes: KDHFCO_05765, KDHFCO_12840, KDHFCO_05760